# Cardiolipin Biosynthesis CL(18:0/18:2(9Z,12Z)/20:1(11Z)/22:1(13Z)) (SMP0099234, PW100257)

Organism: Drosophila melanogaster
Category: Metabolite Pathway / Metabolic

## Reactions
1. NADH + Dihydroxyacetone phosphate + Hydrogen Ion => NAD + Glycerol 3-phosphate; enzyme: Glycerol-3-phosphate dehydrogenase [NAD(+)], cytoplasmic (Gpdh)
2. Stearoyl-CoA + Glycerol 3-phosphate => Coenzyme A + LPA(18:0/0:0); enzyme: BcDNA.GH07066 (mino)
3. Linoleoyl-CoA + LPA(18:0/0:0) => Coenzyme A + PA(18:0/18:2(9Z,12Z)); enzyme: 1-acyl-sn-glycerol-3-phosphate acyltransferase (Agpat1)
4. Transport: PA(18:0/18:2(9Z,12Z)) [Mitochondrial Outer Membrane] => PA(18:0/18:2(9Z,12Z)) [Mitochondrial Inner Membrane]
5. Cytidine triphosphate + PA(18:0/18:2(9Z,12Z)) => CDP-DG(18:0/18:2(9Z,12Z)) + Pyrophosphate; enzyme: Phosphatidate cytidylyltransferase (CdsA-RA); EC 2.7.7.41
6. CDP-DG(18:0/18:2(9Z,12Z)) + Glycerol 3-phosphate => Cytidine monophosphate + PGP(18:0/18:2(9Z,12Z)); enzyme: CDP-diacylglycerol--glycerol-3-phosphate 3-phosphatidyltransferase (PL D); EC 2.7.8.5
7. Water + PGP(18:0/18:2(9Z,12Z)) => PG(18:0/18:2(9Z,12Z)) + Phosphate; enzyme: Phosphatidylglycerophosphatase and protein-tyrosine phosphatase 1 (PTPMT1)
8. PG(18:0/18:2(9Z,12Z)) + CDP-DG(20:1(11Z)/22:1(13Z)) => Cytidine monophosphate + CL(18:0/18:2(9Z,12Z)/20:1(11Z)/22:1(13Z)); enzyme: Probable cardiolipin synthase (CMP-forming) (CLS)

## Linked pathways
Glycolysis via Dihydroxyacetone phosphate

## Proteins
Phosphatidate cytidylyltransferase (CdsA-RA, B6IDT4); BcDNA.GH07066 (mino, Q9Y137); 1-acyl-sn-glycerol-3-phosphate acyltransferase (Agpat1, Q9VYJ4); Glycerol-3-phosphate dehydrogenase [NAD(+)], cytoplasmic (Gpdh, Q9VML0); CDP-diacylglycerol--glycerol-3-phosphate 3-phosphatidyltransferase (PL D, Q9VE36); Phosphatidylglycerophosphatase and protein-tyrosine phosphatase 1 (PTPMT1, Q9VCI6); Probable cardiolipin synthase (CMP-forming) (CLS, Q9VBN4)

## Metabolites
CDP-DG(18:0/18:2(9Z,12Z)); CDP-DG(20:1(11Z)/22:1(13Z)); CL(18:0/18:2(9Z,12Z)/20:1(11Z)/22:1(13Z)); Coenzyme A; Cytidine monophosphate; Cytidine triphosphate; Dihydroxyacetone phosphate; Glycerol 3-phosphate; Hydrogen Ion; LPA(18:0/0:0); Linoleoyl-CoA; NAD; NADH; PA(18:0/18:2(9Z,12Z)); PG(18:0/18:2(9Z,12Z)); PGP(18:0/18:2(9Z,12Z)); Phosphate; Pyrophosphate; Stearoyl-CoA; Water

## Summary
Cardiolipin (CL) is an important component of the inner mitochondrial membrane where it constitutes about 20% of the total lipid composition. It is essential for the optimal function of numerous enzymes that are involved in mitochondrial energy metabolism (Wikipedia). Cardiolipin biosynthesis occurs mainly in the mitochondria, but there also exists an alternative synthesis route for CDP-diacylglycerol that takes place in the endoplasmic reticulum. This second route may supplement this pathway. All membrane-localized enzymes are coloured dark green in the image. First, dihydroxyacetone phosphate (or glycerone phosphate) from glycolysis is used by the cytosolic enzyme glycerol-3-phosphate dehydrogenase [NAD(+)] to synthesize sn-glycerol 3-phosphate. Second, the mitochondrial outer membrane enzyme glycerol-3-phosphate acyltransferase esterifies an acyl-group to the sn-1 position of sn-glycerol 3-phosphate to form 1-acyl-sn-glycerol 3-phosphate (lysophosphatidic acid or LPA). Third, the enzyme 1-acyl-sn-glycerol-3-phosphate acyltransferase converts LPA into phosphatidic acid (PA or 1,2-diacyl-sn-glycerol 3-phosphate) by esterifying an acyl-group to the sn-2 position of the glycerol backbone. PA is then transferred to the inner mitochondrial membrane to continue cardiolipin synthesis. Fourth, magnesium-dependent phosphatidate cytidylyltransferase catalyzes the conversion of PA into CDP-diacylglycerol. Fifth, CDP-diacylglycerol--glycerol-3-phosphate 3-phosphatidyltransferase synthesizes phosphatidylglycerophosphate (PGP). Sixth, phosphatidylglycerophosphatase and protein-tyrosine phosphatase dephosphorylates PGP to form phosphatidylglycerol (PG). Last, cardiolipin synthase catalyzes the synthesis of cardiolipin by transferring a phosphatidyl group from a second CDP-diacylglycerol to PG. It requires a divalent metal cation cofactor.

## References
PMID 21676256, PMID 22409430, PMID 21985965, PMID 10731132, PMID 12537568, PMID 12537572